Gut microbiome atlas model msp_0089: Phosphonate and phosphinate metabolism
Organism: Alistipes finegoldii (metagenomic species pangenome msp_0089)
3 reactions.
The model file names no subsystems; reactions are grouped by the subsystem or pathway that their identifiers have in BiGG, VMH, KEGG or MetaCyc, so a group may be only a fragment of its pathway.

1. (2-Aminoethyl)phosphonate:pyruvate aminotransferase (rxn02900), EC 2.6.1.37
   Pyruvate + Ciliatine <=> L-Alanine + Phosphonoacetaldehyde  (cytosol)

2. 2-Phosphonoacetaldehyde phosphonohydrolase (rxn00537), EC 3.11.1.1
   H2O + Phosphonoacetaldehyde => Phosphate + Acetaldehyde  (cytosol)

3. acetyl-CoA:demethylphosphinothricin N-acetyltransferase (rxn14043), EC 2.3.1.-, 2.3.1.183
   Acetyl-CoA + Demethylphosphinothricin <=> CoA + N-Adpt  (cytosol)